One subsystem of AGORA2 Streptococcus equinus ATCC 9812, a genome-scale metabolic model of Streptococcus equinus ATCC 9812, version 2.01: 10 reactions and 10 genes.

1. acyl-carrier protein synthase, EC 2.7.8.7
   apoprotein + CoA -> acyl carrier protein + H+ + adenosine 3,5-bismonophosphate(4-)  (cytosol)
   Genes: 525379.3.peg.136 or 525379.3.peg.759

2. 3-methyl-2-oxobutanoate hydroxymethyltransferase, EC 2.1.2.11
   3-methyl-2-oxobutanoate + H2O + 5,10-Methylenetetrahydrofolate -> 2-Dehydropantoate + 5,6,7,8-Tetrahydrofolate  (cytosol)
   Genes: 525379.3.1618.peg

3. 2-dehydropantoate 2-reductase, EC 1.1.1.169
   2-Dehydropantoate + H+ + NADPH -> NADP+ + (R)-Pantoate  (cytosol)
   Genes: 525379.3.1573.peg

4. Pantothenate Kinase, EC 2.7.1.33
   ATP + (R)-Pantothenate -> D-4-Phosphopantothenate + ADP + H+  (cytosol)
   Genes: 525379.3.115_7.peg

5. Phosphopantothenate-Cysteine Ligase, EC 6.3.2.-, 6.3.2.5
   D-4-Phosphopantothenate + ATP + L-cysteine -> N-((R)-4-Phosphopantothenoyl)-L-cysteine + AMP + H+ + Diphosphate  (cytosol)
   Genes: 525379.3.peg.89

6. Phosphopantothenoylcysteine Decarboxylase, EC 4.1.1.36
   N-((R)-4-Phosphopantothenoyl)-L-cysteine + H+ -> CO2 + Pantetheine 4-phosphate  (cytosol)
   Genes: 525379.3.90.peg

7. Phosphopantetheine Adenylyltransferase (Ec 2.7.7.3)
   ATP + H+ + Pantetheine 4-phosphate -> Dephospho-CoA + Diphosphate  (cytosol)
   Genes: 525379.3.17_15.peg

8. Dephospho Coenzyme A Kinase, EC 2.7.1.24
   ATP + Dephospho-CoA -> ADP + CoA + H+  (cytosol)
   Genes: 525379.3.579_12.peg

9. ATP:Pantothenate 4-Phosphotransferase, EC 2.7.1.33
   ATP + pantetheine <-> ADP + H+ + Pantetheine 4-phosphate  (cytosol)
   Genes: 525379.3.115_7.peg

10. (R)-4-Phosphopantothenate:L-Cysteine Ligase Ec:6.3.2.5
   D-4-Phosphopantothenate + CTP + L-cysteine -> N-((R)-4-Phosphopantothenoyl)-L-cysteine + CMP + H+ + Diphosphate  (cytosol)
   Genes: 525379.3.89.peg

Genes: 525379.3.peg.136, 525379.3.peg.759, 525379.3.579_12.peg, 525379.3.1573.peg, 525379.3.1618.peg, 525379.3.115_7.peg, 525379.3.90.peg, 525379.3.peg.89, 525379.3.17_15.peg, 525379.3.89.peg

Subsystem: CoA synthesis